One subsystem of AGORA2 Helicobacter pylori UM007, a genome-scale metabolic model of Helicobacter pylori UM007, version 2.01: 6 reactions and 7 genes.
Reactions are grouped by the subsystem they have in other AGORA2 strains.

- L-arabinose <-> L-Ribulose in the cytoplasm. L-arabinose isomerase (EC 5.3.1.4), encoded by H266_RS0103835. MetaNetX MNXR5440.
- 2-Dehydro-3-deoxy-D-gluconate + ATP -> 2-Dehydro-3-deoxy-D-gluconate 6-phosphate + ADP + H+ in the cytoplasm. 2-dehydro-3-deoxygluconokinase (EC 2.7.1.178, 2.7.1.45), encoded by H266_RS0101845.
- D-ribose <-> D-ribulose in the cytoplasm. D ribose aldose ketose isomerase, encoded by H266_RS0103495. MetaNetX MNXR71594.
- gamma-D-Galactonolactone + H2O <-> D-Galactonate + H+ in the cytoplasm. D-Galactono-1,4-lactone hydroxyacylhydrolase, encoded by WP_024115462.1.
- L-Ribulose 5-phosphate <-> L-Xylulose 5-phosphate in the cytoplasm. L-ribulose-5-phosphate 3-epimerase, encoded by 1287063.3.989_38.peg. MetaNetX MNXR5347.
- aldehydo-D-xylose <-> D-xylulose in the cytoplasm. xylose isomerase (EC 5.3.1.5), encoded by WP_024115667.1 or H266_RS0103210. MetaNetX MNXR93714.

Genes: H266_RS0103835, H266_RS0101845, H266_RS0103495, WP_024115462.1, 1287063.3.989_38.peg, WP_024115667.1, H266_RS0103210

Subsystem: Pentose and glucuronate interconversions